# Metabolic pathways - Penaeus vannamei (Pacific white shrimp) (part 1 of 10)
KEGG pathway pvm01100
Organism: Penaeus vannamei (Pacific white shrimp) (Eukaryotes > Animals > other Arthropods > Crustaceans)
The steps and any description are KEGG's general ones. This genome's genes are matched to them by orthology.
Class: Pathway map

Fatty acid biosynthesis, elongation (module M00083, complete in this genome)
1. Acetyl-[acyl-carrier protein] + Malonyl-[acyl-carrier protein] <=> Acetoacetyl-[acp]. Acetyl-[acyl-carrier protein] + Malonyl-[acyl-carrier protein] <=> Acetoacetyl-[acp] + CO2 + Acyl-carrier protein (R04355, EC 2.3.1.179, 2.3.1.85). Catalysed by fatty acid synthase, animal type: 113815940; 3-oxoacyl-[acyl-carrier-protein] synthase II: 113807128.
2. Acetoacetyl-[acp] <=> (3R)-3-Hydroxybutanoyl-[acyl-carrier protein]. (3R)-3-Hydroxybutanoyl-[acyl-carrier protein] + NADP+ <=> Acetoacetyl-[acp] + NADPH + H+ (R04533, EC 2.3.1.85). Catalysed by fatty acid synthase, animal type: 113815940.
3. (3R)-3-Hydroxybutanoyl-[acyl-carrier protein] <=> But-2-enoyl-[acyl-carrier protein]. (3R)-3-Hydroxybutanoyl-[acyl-carrier protein] <=> But-2-enoyl-[acyl-carrier protein] + H2O (R04428, EC 2.3.1.85). Catalysed by fatty acid synthase, animal type: 113815940.
4. But-2-enoyl-[acyl-carrier protein] <=> Butyryl-[acp]. Butyryl-[acp] + NADP+ <=> But-2-enoyl-[acyl-carrier protein] + NADPH + H+ (R04430, EC 2.3.1.85, 1.3.1.-). Catalysed by fatty acid synthase, animal type: 113815940; mitochondrial enoyl-[acyl-carrier protein] reductase / trans-2-enoyl-CoA reductase: 113820483.
5. Butyryl-[acp] + Malonyl-[acyl-carrier protein] <=> 3-Oxohexanoyl-[acp]. Butyryl-[acp] + Malonyl-[acyl-carrier protein] <=> 3-Oxohexanoyl-[acp] + CO2 + Acyl-carrier protein (R04952, EC 2.3.1.179, 2.3.1.85). Catalysed by fatty acid synthase, animal type: 113815940; 3-oxoacyl-[acyl-carrier-protein] synthase II: 113807128.
6. 3-Oxohexanoyl-[acp] <=> (3R)-3-Hydroxyhexanoyl-[acyl-carrier protein]. (3R)-3-Hydroxyhexanoyl-[acyl-carrier protein] + NADP+ <=> 3-Oxohexanoyl-[acp] + NADPH + H+ (R04953, EC 2.3.1.85). Catalysed by fatty acid synthase, animal type: 113815940.
7. (3R)-3-Hydroxyhexanoyl-[acyl-carrier protein] <=> trans-Hex-2-enoyl-[acp]. (3R)-3-Hydroxyhexanoyl-[acyl-carrier protein] <=> trans-Hex-2-enoyl-[acp] + H2O (R04954, EC 2.3.1.85). Catalysed by fatty acid synthase, animal type: 113815940.
8. trans-Hex-2-enoyl-[acp] <=> Hexanoyl-[acp]. Hexanoyl-[acp] + NADP+ <=> trans-Hex-2-enoyl-[acp] + NADPH + H+ (R04956, EC 2.3.1.85, 1.3.1.-). Catalysed by fatty acid synthase, animal type: 113815940; mitochondrial enoyl-[acyl-carrier protein] reductase / trans-2-enoyl-CoA reductase: 113820483.
9. Hexanoyl-[acp] + Malonyl-[acyl-carrier protein] <=> 3-Oxooctanoyl-[acp]. Hexanoyl-[acp] + Malonyl-[acyl-carrier protein] <=> 3-Oxooctanoyl-[acp] + CO2 + Acyl-carrier protein (R04957, EC 2.3.1.179, 2.3.1.85). Catalysed by fatty acid synthase, animal type: 113815940; 3-oxoacyl-[acyl-carrier-protein] synthase II: 113807128.
10. 3-Oxooctanoyl-[acp] <=> (3R)-3-Hydroxyoctanoyl-[acyl-carrier protein]. (3R)-3-Hydroxyoctanoyl-[acyl-carrier protein] + NADP+ <=> 3-Oxooctanoyl-[acp] + NADPH + H+ (R04536, EC 2.3.1.85). Catalysed by fatty acid synthase, animal type: 113815940.
11. (3R)-3-Hydroxyoctanoyl-[acyl-carrier protein] <=> trans-Oct-2-enoyl-[acp]. (3R)-3-Hydroxyoctanoyl-[acyl-carrier protein] <=> trans-Oct-2-enoyl-[acp] + H2O (R04537, EC 2.3.1.85). Catalysed by fatty acid synthase, animal type: 113815940.
12. trans-Oct-2-enoyl-[acp] <=> Octanoyl-[acp]. Octanoyl-[acp] + NADP+ <=> trans-Oct-2-enoyl-[acp] + NADPH + H+ (R04959, EC 2.3.1.85, 1.3.1.-). Catalysed by fatty acid synthase, animal type: 113815940; mitochondrial enoyl-[acyl-carrier protein] reductase / trans-2-enoyl-CoA reductase: 113820483.
13. Octanoyl-[acp] + Malonyl-[acyl-carrier protein] <=> 3-Oxodecanoyl-[acp]. Octanoyl-[acp] + Malonyl-[acyl-carrier protein] <=> 3-Oxodecanoyl-[acp] + CO2 + Acyl-carrier protein (R04960, EC 2.3.1.179, 2.3.1.85). Catalysed by fatty acid synthase, animal type: 113815940; 3-oxoacyl-[acyl-carrier-protein] synthase II: 113807128.
14. 3-Oxodecanoyl-[acp] <=> (3R)-3-Hydroxydecanoyl-[acyl-carrier protein]. (3R)-3-Hydroxydecanoyl-[acyl-carrier protein] + NADP+ <=> 3-Oxodecanoyl-[acp] + NADPH (R04534, EC 2.3.1.85). Catalysed by fatty acid synthase, animal type: 113815940.
15. (3R)-3-Hydroxydecanoyl-[acyl-carrier protein] <=> trans-Dec-2-enoyl-[acp]. (3R)-3-Hydroxydecanoyl-[acyl-carrier protein] <=> trans-Dec-2-enoyl-[acp] + H2O (R04535, EC 2.3.1.85). Catalysed by fatty acid synthase, animal type: 113815940.
16. trans-Dec-2-enoyl-[acp] <=> Decanoyl-[acp]. Decanoyl-[acp] + NADP+ <=> trans-Dec-2-enoyl-[acp] + NADPH + H+ (R04962, EC 2.3.1.85, 1.3.1.-). Catalysed by fatty acid synthase, animal type: 113815940; mitochondrial enoyl-[acyl-carrier protein] reductase / trans-2-enoyl-CoA reductase: 113820483.
17. Decanoyl-[acp] + Malonyl-[acyl-carrier protein] <=> 3-Oxododecanoyl-[acp]. Decanoyl-[acp] + Malonyl-[acyl-carrier protein] <=> 3-Oxododecanoyl-[acp] + CO2 + Acyl-carrier protein (R04963, EC 2.3.1.179, 2.3.1.85). Catalysed by fatty acid synthase, animal type: 113815940; 3-oxoacyl-[acyl-carrier-protein] synthase II: 113807128.
18. 3-Oxododecanoyl-[acp] <=> (3R)-3-Hydroxydodecanoyl-[acyl-carrier protein]. (3R)-3-Hydroxydodecanoyl-[acyl-carrier protein] + NADP+ <=> 3-Oxododecanoyl-[acp] + NADPH + H+ (R04964, EC 2.3.1.85). Catalysed by fatty acid synthase, animal type: 113815940.
19. (3R)-3-Hydroxydodecanoyl-[acyl-carrier protein] <=> trans-Dodec-2-enoyl-[acp]. (3R)-3-Hydroxydodecanoyl-[acyl-carrier protein] <=> trans-Dodec-2-enoyl-[acp] + H2O (R04965, EC 2.3.1.85). Catalysed by fatty acid synthase, animal type: 113815940.
20. trans-Dodec-2-enoyl-[acp] <=> Dodecanoyl-[acyl-carrier protein]. Dodecanoyl-[acyl-carrier protein] + NADP+ <=> trans-Dodec-2-enoyl-[acp] + NADPH + H+ (R04725, EC 2.3.1.85, 1.3.1.-). Catalysed by fatty acid synthase, animal type: 113815940; mitochondrial enoyl-[acyl-carrier protein] reductase / trans-2-enoyl-CoA reductase: 113820483.
21. Dodecanoyl-[acyl-carrier protein] + Malonyl-[acyl-carrier protein] <=> 3-Oxotetradecanoyl-[acp]. Dodecanoyl-[acyl-carrier protein] + Malonyl-[acyl-carrier protein] <=> 3-Oxotetradecanoyl-[acp] + CO2 + Acyl-carrier protein (R04726, EC 2.3.1.179, 2.3.1.85). Catalysed by fatty acid synthase, animal type: 113815940; 3-oxoacyl-[acyl-carrier-protein] synthase II: 113807128.
22. 3-Oxotetradecanoyl-[acp] <=> (3R)-3-Hydroxytetradecanoyl-[acyl-carrier protein]. (3R)-3-Hydroxytetradecanoyl-[acyl-carrier protein] + NADP+ <=> 3-Oxotetradecanoyl-[acp] + NADPH + H+ (R04566, EC 2.3.1.85). Catalysed by fatty acid synthase, animal type: 113815940.
23. (3R)-3-Hydroxytetradecanoyl-[acyl-carrier protein] <=> trans-Tetradec-2-enoyl-[acp]. (3R)-3-Hydroxytetradecanoyl-[acyl-carrier protein] <=> trans-Tetradec-2-enoyl-[acp] + H2O (R04568, EC 2.3.1.85). Catalysed by fatty acid synthase, animal type: 113815940.
24. trans-Tetradec-2-enoyl-[acp] <=> Tetradecanoyl-[acp]. Tetradecanoyl-[acp] + NADP+ <=> trans-Tetradec-2-enoyl-[acp] + NADPH + H+ (R04967, EC 2.3.1.85, 1.3.1.-). Catalysed by fatty acid synthase, animal type: 113815940; mitochondrial enoyl-[acyl-carrier protein] reductase / trans-2-enoyl-CoA reductase: 113820483.
25. Tetradecanoyl-[acp] + Malonyl-[acyl-carrier protein] <=> 3-Oxohexadecanoyl-[acp]. Tetradecanoyl-[acp] + Malonyl-[acyl-carrier protein] <=> 3-Oxohexadecanoyl-[acp] + CO2 + Acyl-carrier protein (R04968, EC 2.3.1.179, 2.3.1.85). Catalysed by fatty acid synthase, animal type: 113815940; 3-oxoacyl-[acyl-carrier-protein] synthase II: 113807128.
26. 3-Oxohexadecanoyl-[acp] <=> (3R)-3-Hydroxypalmitoyl-[acyl-carrier protein]. (3R)-3-Hydroxypalmitoyl-[acyl-carrier protein] + NADP+ <=> 3-Oxohexadecanoyl-[acp] + NADPH + H+ (R04543, EC 2.3.1.85). Catalysed by fatty acid synthase, animal type: 113815940.
27. (3R)-3-Hydroxypalmitoyl-[acyl-carrier protein] <=> trans-Hexadec-2-enoyl-[acp]. (3R)-3-Hydroxypalmitoyl-[acyl-carrier protein] <=> trans-Hexadec-2-enoyl-[acp] + H2O (R04544, EC 2.3.1.85). Catalysed by fatty acid synthase, animal type: 113815940.
28. trans-Hexadec-2-enoyl-[acp] <=> Hexadecanoyl-[acp]. Hexadecanoyl-[acp] + NADP+ <=> trans-Hexadec-2-enoyl-[acp] + NADPH + H+ (R04970, EC 2.3.1.85, 1.3.1.-). Catalysed by fatty acid synthase, animal type: 113815940; mitochondrial enoyl-[acyl-carrier protein] reductase / trans-2-enoyl-CoA reductase: 113820483.

Citrate cycle (TCA cycle, Krebs cycle) (module M00009, complete in this genome)
1. Acetyl-CoA + Oxaloacetate <=> Citrate. Citrate + CoA <=> Acetyl-CoA + H2O + Oxaloacetate (R00351, EC 2.3.3.1). Catalysed by citrate synthase: kdn (113815228).
2. Citrate <=> Isocitrate. Citrate <=> cis-Aconitate + H2O (R01325, EC 4.2.1.3). Catalysed by aconitate hydratase: 113810130, 113810853. Then: Isocitrate <=> cis-Aconitate + H2O (R01900, EC 4.2.1.3). Catalysed by aconitate hydratase: 113810130, 113810853. Alternatively: Citrate <=> Isocitrate (R01324, EC 4.2.1.3). Catalysed by aconitate hydratase: 113810130, 113810853.
3. Isocitrate <=> 2-Oxoglutarate. Isocitrate + NADP+ <=> Oxalosuccinate + NADPH + H+ (R01899, EC 1.1.1.42). Catalysed by isocitrate dehydrogenase: 113811885, Idh (113830388). Then: Oxalosuccinate <=> 2-Oxoglutarate + CO2 (R00268, EC 1.1.1.42). Catalysed by isocitrate dehydrogenase: 113811885, Idh. Alternatively: Isocitrate + NADP+ <=> 2-Oxoglutarate + CO2 + NADPH + H+ (R00267, EC 1.1.1.42). Catalysed by isocitrate dehydrogenase: 113811885, Idh. Alternatively: Isocitrate + NAD+ <=> 2-Oxoglutarate + CO2 + NADH + H+ (R00709, EC 1.1.1.41). Catalysed by isocitrate dehydrogenase (NAD+): Idh3b (113803333), Idh3a (113807827).
4. 2-Oxoglutarate + Enzyme N6-(lipoyl)lysine => [Dihydrolipoyllysine-residue succinyltransferase] S-succinyldihydrolipoyllysine. 2-Oxoglutarate + Thiamin diphosphate <=> 3-Carboxy-1-hydroxypropyl-ThPP + CO2 (R00621, EC 1.2.4.2). Catalysed by 2-oxoglutarate dehydrogenase E1 component: Ogdh (113812483). Then: 3-Carboxy-1-hydroxypropyl-ThPP + Enzyme N6-(lipoyl)lysine <=> [Dihydrolipoyllysine-residue succinyltransferase] S-succinyldihydrolipoyllysine + Thiamin diphosphate (R03316, EC 1.2.4.2). Catalysed by 2-oxoglutarate dehydrogenase E1 component: Ogdh. Alternatively: 2-Oxoglutarate + Enzyme N6-(lipoyl)lysine <=> [Dihydrolipoyllysine-residue succinyltransferase] S-succinyldihydrolipoyllysine + CO2 (R01700, EC 1.2.4.2). Catalysed by 2-oxoglutarate dehydrogenase E1 component: Ogdh.
5. [Dihydrolipoyllysine-residue succinyltransferase] S-succinyldihydrolipoyllysine => Succinyl-CoA + Enzyme N6-(dihydrolipoyl)lysine. Succinyl-CoA + Enzyme N6-(dihydrolipoyl)lysine <=> CoA + [Dihydrolipoyllysine-residue succinyltransferase] S-succinyldihydrolipoyllysine (R02570, EC 2.3.1.61). Catalysed by 2-oxoglutarate dehydrogenase E2 component (dihydrolipoamide succinyltransferase): 113802091.
6. Enzyme N6-(dihydrolipoyl)lysine <=> Enzyme N6-(lipoyl)lysine. Enzyme N6-(dihydrolipoyl)lysine + NAD+ <=> Enzyme N6-(lipoyl)lysine + NADH + H+ (R07618, EC 1.8.1.4). Catalysed by dihydrolipoyl dehydrogenase: 113821421, 113826467.
7. Succinyl-CoA <=> Succinate. GTP + Succinate + CoA <=> GDP + Orthophosphate + Succinyl-CoA (R00432, EC 6.2.1.4). Catalysed by succinyl-CoA synthetase alpha subunit: Scsalpha1 (113827822); succinyl-CoA synthetase beta subunit: ScsbetaA (113805306), ScsbetaG (113826605). Alternatively: ITP + Succinate + CoA <=> IDP + Orthophosphate + Succinyl-CoA (R00727, EC 6.2.1.4). Catalysed by succinyl-CoA synthetase alpha subunit: Scsalpha1; succinyl-CoA synthetase beta subunit: ScsbetaA, ScsbetaG.
8. Succinate <=> Fumarate. Quinone + Succinate <=> Hydroquinone + Fumarate (R02164, EC 1.3.5.1). Catalysed by succinate dehydrogenase (ubiquinone) flavoprotein subunit: SdhA (113803653); succinate dehydrogenase (ubiquinone) iron-sulfur subunit: SdhB (113812470); succinate dehydrogenase (ubiquinone) cytochrome b560 subunit: 113815645; succinate dehydrogenase (ubiquinone) membrane anchor subunit: SdhD (113829947).
9. Fumarate <=> (S)-Malate. (S)-Malate <=> Fumarate + H2O (R01082, EC 4.2.1.2). Catalysed by fumarate hydratase, class II: 113817335.
10. (S)-Malate <=> Oxaloacetate. (S)-Malate + NAD+ <=> Oxaloacetate + NADH + H+ (R00342, EC 1.1.1.37). Catalysed by malate dehydrogenase: Mdh1 (113820410); malate dehydrogenase: Mdh2 (113811537).

Pentose phosphate pathway (Pentose phosphate cycle) (module M00004, complete in this genome)
1. beta-D-Glucose 6-phosphate <=> D-Glucono-1,5-lactone 6-phosphate. beta-D-Glucose 6-phosphate + NADP+ <=> D-Glucono-1,5-lactone 6-phosphate + NADPH + H+ (R02736, EC 1.1.1.363, 1.1.1.49). Catalysed by glucose-6-phosphate 1-dehydrogenase: 113826602. Alternatively: beta-D-Glucose 6-phosphate + NAD+ <=> D-Glucono-1,5-lactone 6-phosphate + NADH + H+ (R10907, EC 1.1.1.363). Catalysed by glucose-6-phosphate 1-dehydrogenase: 113826602.
2. D-Glucono-1,5-lactone 6-phosphate <=> 6-Phospho-D-gluconate. D-Glucono-1,5-lactone 6-phosphate + H2O <=> 6-Phospho-D-gluconate (R02035, EC 3.1.1.31). Catalysed by 6-phosphogluconolactonase: Pgls (113822445).
3. 6-Phospho-D-gluconate <=> D-Ribulose 5-phosphate. 6-Phospho-D-gluconate + NADP+ <=> D-Ribulose 5-phosphate + CO2 + NADPH + H+ (R01528, EC 1.1.1.44). Catalysed by 6-phosphogluconate dehydrogenase: Pgd (113803123). Alternatively: 6-Phospho-D-gluconate + NAD+ <=> D-Ribulose 5-phosphate + CO2 + NADH + H+ (R10221, EC 1.1.1.343). Catalysed by 6-phosphogluconate dehydrogenase: Pgd.
4. D-Ribulose 5-phosphate <=> D-Xylulose 5-phosphate (R01529, EC 5.1.3.1). Catalysed by ribulose-phosphate 3-epimerase: Rpe (113829189).
5. From the product of step 3: D-Ribulose 5-phosphate <=> D-Ribose 5-phosphate. D-Ribose 5-phosphate <=> D-Ribulose 5-phosphate (R01056, EC 5.3.1.6). Catalysed by ribose 5-phosphate isomerase A: Rpi (113827826).
6. D-Ribose 5-phosphate + D-Xylulose 5-phosphate <=> Sedoheptulose 7-phosphate + D-Glyceraldehyde 3-phosphate. Sedoheptulose 7-phosphate + D-Glyceraldehyde 3-phosphate <=> D-Ribose 5-phosphate + D-Xylulose 5-phosphate (R01641, EC 2.2.1.1). Catalysed by transketolase: 113827332.
7. Sedoheptulose 7-phosphate + D-Glyceraldehyde 3-phosphate <=> D-Erythrose 4-phosphate + D-Fructose 6-phosphate (R08575, EC 2.2.1.2). Catalysed by transaldolase: Taldo (113813430).
8. D-Erythrose 4-phosphate + D-Xylulose 5-phosphate <=> D-Fructose 6-phosphate + D-Glyceraldehyde 3-phosphate. D-Fructose 6-phosphate + D-Glyceraldehyde 3-phosphate <=> D-Erythrose 4-phosphate + D-Xylulose 5-phosphate (R01067, EC 2.2.1.1). Catalysed by transketolase: 113827332.
9. D-Fructose 6-phosphate <=> alpha-D-Glucose 6-phosphate. alpha-D-Glucose 6-phosphate <=> D-Fructose 6-phosphate (R13199, EC 5.3.1.9). Catalysed by glucose-6-phosphate isomerase: Pgi (113819923).
10. alpha-D-Glucose 6-phosphate <=> beta-D-Glucose 6-phosphate (R02739, EC 5.1.3.15, 5.3.1.9). Catalysed by glucose-6-phosphate 1-epimerase: 113827664; glucose-6-phosphate isomerase: Pgi.

Glycolysis (Embden-Meyerhof pathway), glucose => pyruvate (module M00001, complete in this genome)
1. alpha-D-Glucose <=> alpha-D-Glucose 6-phosphate. ATP + alpha-D-Glucose <=> ADP + alpha-D-Glucose 6-phosphate (R01786, EC 2.7.1.1). Catalysed by hexokinase: Hex-A (113805141), 113825393. Alternatively: alpha-D-Glucose + ADP <=> alpha-D-Glucose 6-phosphate + AMP (R09085, EC 2.7.1.147). Catalysed by ADP-dependent glucokinase: 113804697.
2. alpha-D-Glucose 6-phosphate <=> D-Fructose 6-phosphate. Reaction R13199 (Pgi), as in step 9 of module M00004.
3. D-Fructose 6-phosphate <=> D-Fructose 1,6-bisphosphate. ATP + D-Fructose 6-phosphate <=> ADP + D-Fructose 1,6-bisphosphate (R00756, EC 2.7.1.11). Catalysed by 6-phosphofructokinase 1: 113813801, Pfk (113813802).
4. D-Fructose 1,6-bisphosphate <=> Glycerone phosphate + D-Glyceraldehyde 3-phosphate (R01068, EC 4.1.2.13). Catalysed by fructose-bisphosphate aldolase, class I: 113808336, 113808337.
5. Glycerone phosphate <=> D-Glyceraldehyde 3-phosphate. D-Glyceraldehyde 3-phosphate <=> Glycerone phosphate (R01015, EC 5.3.1.1). Catalysed by triosephosphate isomerase (TIM): 113800986, 113800987, 113800988, 113800989, 113800990, 113800992, 113800994, 113800996, 113801002, 113801003, 113801004, 113801005, 113801006, 113801010, 113801014, 113801015, 113801017, 113801019, 113801022, 113802426, 113802550, 113802551, 113816108, 113816110, 113816111, 113816123, 113816889, 138861256.
6. D-Glyceraldehyde 3-phosphate <=> 3-Phospho-D-glyceroyl phosphate. D-Glyceraldehyde 3-phosphate + Orthophosphate + NAD+ <=> 3-Phospho-D-glyceroyl phosphate + NADH + H+ (R01061, EC 1.2.1.12). Catalysed by glyceraldehyde 3-phosphate dehydrogenase (phosphorylating): 113820123, 113828374.
7. 3-Phospho-D-glyceroyl phosphate <=> 3-Phospho-D-glycerate. ATP + 3-Phospho-D-glycerate <=> ADP + 3-Phospho-D-glyceroyl phosphate (R01512, EC 2.7.2.3). Catalysed by phosphoglycerate kinase: Pgk (113825776).
8. 3-Phospho-D-glycerate <=> 2-Phospho-D-glycerate. 2-Phospho-D-glycerate <=> 3-Phospho-D-glycerate (R01518, EC 5.4.2.11). Catalysed by 2,3-bisphosphoglycerate-dependent phosphoglycerate mutase: 113815714, 113818926.
9. 2-Phospho-D-glycerate <=> Phosphoenolpyruvate. 2-Phospho-D-glycerate <=> Phosphoenolpyruvate + H2O (R00658, EC 4.2.1.11). Catalysed by enolase 1/2/3: Eno (138865251).
10. Phosphoenolpyruvate <=> Pyruvate. ATP + Pyruvate <=> ADP + Phosphoenolpyruvate (R00200, EC 2.7.1.40). Catalysed by pyruvate kinase: 113828822, 113828831.

De novo purine biosynthesis, PRPP + glutamine => IMP (module M00048, complete in this genome)
1. 5-Phospho-alpha-D-ribose 1-diphosphate + L-Glutamine <=> 5-Phosphoribosylamine. 5-Phosphoribosylamine + Diphosphate + L-Glutamate <=> L-Glutamine + 5-Phospho-alpha-D-ribose 1-diphosphate + H2O (R01072, EC 2.4.2.14). Catalysed by amidophosphoribosyltransferase: Prat2 (113816222).
2. 5-Phosphoribosylamine <=> 5'-Phosphoribosylglycinamide. ATP + 5-Phosphoribosylamine + Glycine <=> ADP + Orthophosphate + 5'-Phosphoribosylglycinamide (R04144, EC 6.3.4.13). Catalysed by phosphoribosylamine--glycine ligase / phosphoribosylglycinamide formyltransferase / phosphoribosylformylglycinamidine cyclo-ligase: Gart (113827918).
3. 5'-Phosphoribosylglycinamide <=> 5'-Phosphoribosyl-N-formylglycinamide. 10-Formyltetrahydrofolate + 5'-Phosphoribosylglycinamide <=> Tetrahydrofolate + 5'-Phosphoribosyl-N-formylglycinamide (R04325, EC 2.1.2.2). Catalysed by phosphoribosylamine--glycine ligase / phosphoribosylglycinamide formyltransferase / phosphoribosylformylglycinamidine cyclo-ligase: Gart.
4. 5'-Phosphoribosyl-N-formylglycinamide <=> 2-(Formamido)-N1-(5'-phosphoribosyl)acetamidine. ATP + 5'-Phosphoribosyl-N-formylglycinamide + L-Glutamine + H2O <=> ADP + Orthophosphate + 2-(Formamido)-N1-(5'-phosphoribosyl)acetamidine + L-Glutamate (R04463, EC 6.3.5.3). Catalysed by phosphoribosylformylglycinamidine synthase: Pfas (113806382).
5. 2-(Formamido)-N1-(5'-phosphoribosyl)acetamidine <=> Aminoimidazole ribotide. ATP + 2-(Formamido)-N1-(5'-phosphoribosyl)acetamidine <=> ADP + Orthophosphate + Aminoimidazole ribotide (R04208, EC 6.3.3.1). Catalysed by phosphoribosylamine--glycine ligase / phosphoribosylglycinamide formyltransferase / phosphoribosylformylglycinamidine cyclo-ligase: Gart.
6. Aminoimidazole ribotide <=> 5-Carboxyamino-1-(5-phospho-D-ribosyl)imidazole. Reaction R07404. No gene is listed for this step.
7. 5-Carboxyamino-1-(5-phospho-D-ribosyl)imidazole <=> 1-(5-Phospho-D-ribosyl)-5-amino-4-imidazolecarboxylate. Reaction R07405. No gene is listed for this step.
Alternative to steps 6-7: Aminoimidazole ribotide <=> 1-(5-Phospho-D-ribosyl)-5-amino-4-imidazolecarboxylate. 1-(5-Phospho-D-ribosyl)-5-amino-4-imidazolecarboxylate <=> Aminoimidazole ribotide + CO2 (R04209, EC 4.1.1.21). Catalysed by phosphoribosylaminoimidazole carboxylase / phosphoribosylaminoimidazole-succinocarboxamide synthase: Paics (113818328).
8. 1-(5-Phospho-D-ribosyl)-5-amino-4-imidazolecarboxylate <=> 1-(5'-Phosphoribosyl)-5-amino-4-(N-succinocarboxamide)-imidazole. ATP + 1-(5-Phospho-D-ribosyl)-5-amino-4-imidazolecarboxylate + L-Aspartate <=> ADP + Orthophosphate + 1-(5'-Phosphoribosyl)-5-amino-4-(N-succinocarboxamide)-imidazole (R04591, EC 6.3.2.6). Catalysed by phosphoribosylaminoimidazole carboxylase / phosphoribosylaminoimidazole-succinocarboxamide synthase: Paics.
9. 1-(5'-Phosphoribosyl)-5-amino-4-(N-succinocarboxamide)-imidazole <=> 1-(5'-Phosphoribosyl)-5-amino-4-imidazolecarboxamide. 1-(5'-Phosphoribosyl)-5-amino-4-(N-succinocarboxamide)-imidazole <=> Fumarate + 1-(5'-Phosphoribosyl)-5-amino-4-imidazolecarboxamide (R04559, EC 4.3.2.2). Catalysed by adenylosuccinate lyase: Adsl (113830537).
10. 1-(5'-Phosphoribosyl)-5-amino-4-imidazolecarboxamide <=> 1-(5'-Phosphoribosyl)-5-formamido-4-imidazolecarboxamide. 10-Formyltetrahydrofolate + 1-(5'-Phosphoribosyl)-5-amino-4-imidazolecarboxamide <=> Tetrahydrofolate + 1-(5'-Phosphoribosyl)-5-formamido-4-imidazolecarboxamide (R04560, EC 2.1.2.3). Catalysed by phosphoribosylaminoimidazolecarboxamide formyltransferase / IMP cyclohydrolase: 113802188.
11. 1-(5'-Phosphoribosyl)-5-formamido-4-imidazolecarboxamide <=> IMP. IMP + H2O <=> 1-(5'-Phosphoribosyl)-5-formamido-4-imidazolecarboxamide (R01127, EC 3.5.4.10). Catalysed by phosphoribosylaminoimidazolecarboxamide formyltransferase / IMP cyclohydrolase: 113802188.

Lysine degradation, lysine => saccharopine => acetoacetyl-CoA (module M00032, complete in this genome)
1. L-Lysine <=> N6-(L-1,3-Dicarboxypropyl)-L-lysine. N6-(L-1,3-Dicarboxypropyl)-L-lysine + NADP+ + H2O <=> L-Lysine + 2-Oxoglutarate + NADPH + H+ (R00716, EC 1.5.1.8). Catalysed by alpha-aminoadipic semialdehyde synthase: LKRSDH (113818204).
2. N6-(L-1,3-Dicarboxypropyl)-L-lysine <=> L-2-Aminoadipate 6-semialdehyde. N6-(L-1,3-Dicarboxypropyl)-L-lysine + NAD+ + H2O <=> L-Glutamate + L-2-Aminoadipate 6-semialdehyde + NADH + H+ (R02313, EC 1.5.1.9). Catalysed by alpha-aminoadipic semialdehyde synthase: LKRSDH.
3. L-2-Aminoadipate 6-semialdehyde <=> L-2-Aminoadipate. L-2-Aminoadipate 6-semialdehyde + NAD+ + H2O <=> L-2-Aminoadipate + NADH + H+ (R03102, EC 1.2.1.31). Catalysed by aldehyde dehydrogenase family 7 member A1: Aldh7A1 (113805908). Alternatively: L-2-Aminoadipate 6-semialdehyde + NADP+ + H2O <=> L-2-Aminoadipate + NADPH + H+ (R03103, EC 1.2.1.31). Catalysed by aldehyde dehydrogenase family 7 member A1: Aldh7A1.
4. L-2-Aminoadipate <=> 2-Oxoadipate. L-2-Aminoadipate + 2-Oxoglutarate <=> 2-Oxoadipate + L-Glutamate (R01939, EC 2.6.1.39). Catalysed by kynurenine/2-aminoadipate aminotransferase: 113800811, 113800812, 113820252, 113823461, 113823465, 113824173, 138864557.
5. 2-Oxoadipate + Enzyme N6-(lipoyl)lysine => [Dihydrolipoyllysine-residue succinyltransferase] S-glutaryldihydrolipoyllysine. 2-Oxoadipate + Enzyme N6-(lipoyl)lysine <=> [Dihydrolipoyllysine-residue succinyltransferase] S-glutaryldihydrolipoyllysine + CO2 (R01940, EC 1.2.4.-). Catalysed by 2-oxoadipate dehydrogenase E1 component: 113818707. Alternatively: 2-Oxoadipate + Thiamin diphosphate <=> 4-Carboxy-1-hydroxybutyryl-ThPP + CO2 (R13166, EC 1.2.4.-). Catalysed by 2-oxoadipate dehydrogenase E1 component: 113818707. Then: 4-Carboxy-1-hydroxybutyryl-ThPP + Enzyme N6-(lipoyl)lysine <=> [Dihydrolipoyllysine-residue succinyltransferase] S-glutaryldihydrolipoyllysine + Thiamin diphosphate (R13167, EC 1.2.4.-). Catalysed by 2-oxoadipate dehydrogenase E1 component: 113818707.
6. [Dihydrolipoyllysine-residue succinyltransferase] S-glutaryldihydrolipoyllysine => Glutaryl-CoA. Glutaryl-CoA + Enzyme N6-(dihydrolipoyl)lysine <=> CoA + [Dihydrolipoyllysine-residue succinyltransferase] S-glutaryldihydrolipoyllysine (R02571, EC 2.3.1.61). Catalysed by 2-oxoglutarate dehydrogenase E2 component (dihydrolipoamide succinyltransferase): 113802091.
Alternative to steps 5-6: 2-Oxoadipate <=> Glutaryl-CoA. 2-Oxoadipate + CoA + NAD+ <=> Glutaryl-CoA + CO2 + NADH + H+ (R01933, EC 1.2.1.-). Catalysed by dihydrolipoyl dehydrogenase: 113821421, 113826467; 2-oxoglutarate dehydrogenase E2 component (dihydrolipoamide succinyltransferase): 113802091; 2-oxoadipate dehydrogenase E1 component: 113818707.
7. New starting compound: Enzyme N6-(dihydrolipoyl)lysine <=> Enzyme N6-(lipoyl)lysine. Reaction R07618 (113821421, 113826467), as in step 6 of module M00009.
8. From the product of step 6: Glutaryl-CoA <=> Crotonoyl-CoA. Glutaryl-CoA + Electron-transferring flavoprotein <=> Crotonoyl-CoA + Reduced electron-transferring flavoprotein + CO2 (R02488, EC 1.3.8.6). Catalysed by glutaryl-CoA dehydrogenase: 113823545.
9. Crotonoyl-CoA <=> (S)-3-Hydroxybutanoyl-CoA. (S)-3-Hydroxybutanoyl-CoA <=> Crotonoyl-CoA + H2O (R03026, EC 4.2.1.17). Catalysed by enoyl-CoA hydratase: Echs1 (113811244); enoyl-CoA hydratase / long-chain 3-hydroxyacyl-CoA dehydrogenase: Mtpalpha (113805029).
10. (S)-3-Hydroxybutanoyl-CoA <=> Acetoacetyl-CoA. (S)-3-Hydroxybutanoyl-CoA + NAD+ <=> Acetoacetyl-CoA + NADH + H+ (R01975, EC 1.1.1.35). Catalysed by 3-hydroxyacyl-CoA dehydrogenase: 113810046.

Leucine degradation, leucine => acetoacetate + acetyl-CoA (module M00036, complete in this genome)
1. L-Leucine <=> 4-Methyl-2-oxopentanoate. L-Leucine + 2-Oxoglutarate <=> 4-Methyl-2-oxopentanoate + L-Glutamate (R01090, EC 2.6.1.42). Catalysed by branched-chain amino acid aminotransferase: Bcat (113821444).
2. 4-Methyl-2-oxopentanoate + Enzyme N6-(lipoyl)lysine => [Dihydrolipoyllysine-residue (2-methylpropanoyl)transferase] S-(3-methylbutanoyl)dihydrolipoyllysine. 4-Methyl-2-oxopentanoate + Thiamin diphosphate <=> 3-Methyl-1-hydroxybutyl-ThPP + CO2 (R07601, EC 1.2.4.4). Catalysed by 2-oxoisovalerate dehydrogenase E1 component subunit alpha: BckdhA (113829155); 2-oxoisovalerate dehydrogenase E1 component subunit beta: BckdhB (113826872). Then: 3-Methyl-1-hydroxybutyl-ThPP + Enzyme N6-(lipoyl)lysine <=> [Dihydrolipoyllysine-residue (2-methylpropanoyl)transferase] S-(3-methylbutanoyl)dihydrolipoyllysine + Thiamin diphosphate (R07602, EC 1.2.4.4). Catalysed by 2-oxoisovalerate dehydrogenase E1 component subunit alpha: BckdhA; 2-oxoisovalerate dehydrogenase E1 component subunit beta: BckdhB.
3. [Dihydrolipoyllysine-residue (2-methylpropanoyl)transferase] S-(3-methylbutanoyl)dihydrolipoyllysine <=> 3-Methylbutanoyl-CoA + Enzyme N6-(dihydrolipoyl)lysine. 3-Methylbutanoyl-CoA + Enzyme N6-(dihydrolipoyl)lysine <=> CoA + [Dihydrolipoyllysine-residue (2-methylpropanoyl)transferase] S-(3-methylbutanoyl)dihydrolipoyllysine (R04097, EC 2.3.1.168). Catalysed by 2-oxoisovalerate dehydrogenase E2 component (dihydrolipoyl transacylase): Dbct (113825929).
4. Enzyme N6-(dihydrolipoyl)lysine <=> Enzyme N6-(lipoyl)lysine. Reaction R07618 (113821421, 113826467), as in step 6 of module M00009.
5. From the product of step 3: 3-Methylbutanoyl-CoA <=> 3-Methylcrotonyl-CoA. 3-Methylbutanoyl-CoA + FAD <=> 3-Methylcrotonyl-CoA + FADH2 (R04095, EC 1.3.8.4, 1.3.8.7). Catalysed by acyl-CoA dehydrogenase: 113802667, 138866702, 138866703; isovaleryl-CoA dehydrogenase: 113827362.
6. 3-Methylcrotonyl-CoA <=> 3-Methylglutaconyl-CoA. ATP + 3-Methylcrotonyl-CoA + HCO3- <=> ADP + Orthophosphate + 3-Methylglutaconyl-CoA (R04138, EC 6.4.1.4). Catalysed by 3-methylcrotonyl-CoA carboxylase alpha subunit: Mccc1 (113824940); 3-methylcrotonyl-CoA carboxylase beta subunit: Mccc2 (113816450), 113816926.
7. 3-Methylglutaconyl-CoA <=> (S)-3-Hydroxy-3-methylglutaryl-CoA. (S)-3-Hydroxy-3-methylglutaryl-CoA <=> 3-Methylglutaconyl-CoA + H2O (R02085, EC 4.2.1.18). Catalysed by methylglutaconyl-CoA hydratase: 113830345.
8. (S)-3-Hydroxy-3-methylglutaryl-CoA <=> Acetoacetate. (S)-3-Hydroxy-3-methylglutaryl-CoA <=> Acetyl-CoA + Acetoacetate (R01360, EC 4.1.3.4). Catalysed by hydroxymethylglutaryl-CoA lyase: 113801983, 113802152, 138864452.

Gluconeogenesis, oxaloacetate => fructose-6P (module M00003, complete in this genome)
1. Oxaloacetate <=> Phosphoenolpyruvate. GTP + Oxaloacetate <=> GDP + Phosphoenolpyruvate + CO2 (R00431, EC 4.1.1.32). Catalysed by phosphoenolpyruvate carboxykinase (GTP): 113819349, 113824256, 113826096, 113826097. Alternatively: ITP + Oxaloacetate <=> IDP + Phosphoenolpyruvate + CO2 (R00726, EC 4.1.1.32). Catalysed by phosphoenolpyruvate carboxykinase (GTP): 113819349, 113824256, 113826096, 113826097.
2. Phosphoenolpyruvate <=> 2-Phospho-D-glycerate. Reaction R00658 (Eno), as in step 9 of module M00001.
3. 2-Phospho-D-glycerate <=> 3-Phospho-D-glycerate. Reaction R01518 (113815714, 113818926), as in step 8 of module M00001.
4. 3-Phospho-D-glycerate <=> 3-Phospho-D-glyceroyl phosphate. Reaction R01512 (Pgk), as in step 7 of module M00001.
5. 3-Phospho-D-glyceroyl phosphate <=> D-Glyceraldehyde 3-phosphate. Reaction R01061 (113820123, 113828374), as in step 6 of module M00001.
6. D-Glyceraldehyde 3-phosphate <=> Glycerone phosphate. Reaction R01015 (113800986, 113800987, 113800988, 113800989, 113800990, 113800992, 113800994, 113800996, 113801002, 113801003, 113801004, 113801005, 113801006, 113801010, 113801014, 113801015, 113801017, 113801019, 113801022, 113802426, 113802550, 113802551, 113816108, 113816110, 113816111, 113816123, 113816889, 138861256), as in step 5 of module M00001.
7. Glycerone phosphate + D-Glyceraldehyde 3-phosphate <=> D-Fructose 1,6-bisphosphate. Reaction R01068 (113808336, 113808337), as in step 4 of module M00001.
8. D-Fructose 1,6-bisphosphate <=> D-Fructose 6-phosphate. D-Fructose 1,6-bisphosphate + H2O <=> D-Fructose 6-phosphate + Orthophosphate (R00762, EC 3.1.3.11). Catalysed by fructose-1,6-bisphosphatase I: fbp (113827708).

Glucuronate pathway (uronate pathway) (module M00014, complete in this genome)
1. UDP-glucose <=> UDP-glucuronate. UDP-glucose + H2O + 2 NAD+ <=> UDP-glucuronate + 2 NADH + 2 H+ (R00286, EC 1.1.1.22). Catalysed by UDPglucose 6-dehydrogenase: sgl (113817433).
2. UDP-glucuronate <=> beta-D-Glucuronoside. UDP-glucuronate + ROH <=> UDP + beta-D-Glucuronoside (R01383, EC 2.4.1.17). Catalysed by glucuronosyltransferase: 113809122, 113810405, 113811597, 113814667, 113815583, 113815619, 113821432, 138866699.
3. beta-D-Glucuronoside <=> D-Glucuronate. H2O + beta-D-Glucuronoside <=> D-Glucuronate + Alcohol (R01478, EC 3.2.1.31). Catalysed by beta-glucuronidase: 113806111, 113809135, 113809531, 113828353.
4. D-Glucuronate <=> L-Gulonate. L-Gulonate + NADP+ <=> D-Glucuronate + NADPH + H+ (R01481, EC 1.1.1.2). Catalysed by alcohol dehydrogenase (NADP+): 113800209, 113802089, 113804702, 113804731, 113816554, 113821670, 113827177.
5. L-Gulonate <=> 3-Dehydro-L-gulonate. L-Gulonate + NAD+ <=> 3-Dehydro-L-gulonate + NADH + H+ (R02640, EC 1.1.1.45). Catalysed by L-gulonate 3-dehydrogenase: Had1 (113820593).
6. 3-Dehydro-L-gulonate <=> L-Xylulose. 3-Dehydro-L-gulonate <=> L-Xylulose + CO2 (R01905, EC 4.1.1.34). Catalysed by dehydro-L-gulonate decarboxylase: 113830118.
7. L-Xylulose <=> Xylitol. Xylitol + NADP+ <=> L-Xylulose + NADPH + H+ (R01904, EC 1.1.1.10). Catalysed by L-xylulose reductase: 113816040.
8. Xylitol <=> D-Xylulose. Xylitol + NAD+ <=> D-Xylulose + NADH + H+ (R01896, EC 1.1.1.14). Catalysed by L-iditol 2-dehydrogenase: 113814341, 113814344, 113814345, 113816155, 113823690, 138866916.
9. D-Xylulose <=> D-Xylulose 5-phosphate. ATP + D-Xylulose <=> ADP + D-Xylulose 5-phosphate (R01639, EC 2.7.1.17). Catalysed by xylulokinase: 113822979.

beta-Oxidation, peroxisome, VLCFA (module M00861, complete in this genome)
1. (6Z,9Z,12Z,15Z,18Z,21Z)-Tetracosahexaenoyl-CoA => (2E,6Z,9Z,12Z,15Z,18Z,21Z)-Tetracosaheptaenoyl-CoA. (6Z,9Z,12Z,15Z,18Z,21Z)-Tetracosahexaenoyl-CoA + Oxygen <=> (2E,6Z,9Z,12Z,15Z,18Z,21Z)-Tetracosaheptaenoyl-CoA + Hydrogen peroxide (R07934, EC 1.3.3.6). Catalysed by acyl-CoA oxidase: 113818451, 113818504, 113821460, 113829127, ACOX1 (113830051).
2. (2E,6Z,9Z,12Z,15Z,18Z,21Z)-Tetracosaheptaenoyl-CoA => (3R,6Z,9Z,12Z,15Z,18Z,21Z)-3-Hydroxytetracosahexaenoyl-CoA. (3R,6Z,9Z,12Z,15Z,18Z,21Z)-3-Hydroxytetracosahexaenoyl-CoA <=> (2E,6Z,9Z,12Z,15Z,18Z,21Z)-Tetracosaheptaenoyl-CoA + H2O (R07935, EC 4.2.1.119). Catalysed by (3R)-3-hydroxyacyl-CoA dehydrogenase / 3a,7a,12a-trihydroxy-5b-cholest-24-enoyl-CoA hydratase / enoyl-CoA hydratase 2: Mfe2 (113818099).
3. (3R,6Z,9Z,12Z,15Z,18Z,21Z)-3-Hydroxytetracosahexaenoyl-CoA => (6Z,9Z,12Z,15Z,18Z,21Z)-3-Oxotetracosahexaenoyl-CoA. (3R,6Z,9Z,12Z,15Z,18Z,21Z)-3-Hydroxytetracosahexaenoyl-CoA + NAD+ <=> (6Z,9Z,12Z,15Z,18Z,21Z)-3-Oxotetracosahexaenoyl-CoA + NADH + H+ (R07936, EC 1.1.1.-). Catalysed by (3R)-3-hydroxyacyl-CoA dehydrogenase / 3a,7a,12a-trihydroxy-5b-cholest-24-enoyl-CoA hydratase / enoyl-CoA hydratase 2: Mfe2.
